One subsystem of GCA_002959915.1 (dienerlab/2026_strain_course), a genome-scale metabolic model of an organism or community that the file does not name: 14 reactions and 6 genes.

reaction | equation | compartment | EC | gene rule | PMID
CTP: 2-C-Methyl-D-erythritol 4-phosphate cytidylyltransferase | CTP + 2-C-methyl-D-erythritol4-phosphate <-> PPi + 4--cytidine5-diphospho-2-C-methyl-D-erythritol | cytosol | 2.7.7.60 | PPDE01000008_1_414 | -
ATP:4-(Cytidine 5'-diphospho)-2-C-methyl-D-erythritol 2-phosphotransferase | ATP + 4--cytidine5-diphospho-2-C-methyl-D-erythritol -> H+ + ADP + 2-phospho-4--cytidine5-diphospho-2-C-methyl-D-erythritol | cytosol | 2.7.1.148 | - | -
2-Phospho-4-(cytidine 5'-diphospho)-2-C-methyl-D-erythritol CMP-lyase (cyclizing) | 2-phospho-4--cytidine5-diphospho-2-C-methyl-D-erythritol -> CMP + 2-C-methyl-D-erythritol2-4-cyclodiphosphate | cytosol | 4.6.1.12 | PPDE01000008_1_414 | -
2C-methyl-D-erythritol 2,4 cyclodiphosphate dehydratase | H+ + NADH + 2-C-methyl-D-erythritol2-4-cyclodiphosphate -> H2O + NAD + 1-Hydroxy-2-methyl-2-butenyl 4-diphosphate | cytosol | 1.17.7.3 | PPDE01000008_1_261 | -
isopentenyl-diphosphate:NAD(P)+ oxidoreductase | H+ + NADPH + 1-Hydroxy-2-methyl-2-butenyl 4-diphosphate -> H2O + NADP + Isopentenyldiphosphate | cytosol | 1.17.7.4 | PPDE01000008_1_228 | -
Isopentenyl-diphosphate delta3-delta2-isomerase | Isopentenyldiphosphate <-> DMAPP | cytosol | 5.3.3.2 | - | -
1-hydroxy-2-methyl-2-(E)-butenyl 4-diphosphate reductase (dmpp) | H2O + NAD + DMAPP -> H+ + NADH + 1-Hydroxy-2-methyl-2-butenyl 4-diphosphate | cytosol | 1.17.7.4 | PPDE01000008_1_228 | -
dimethyallyl diphosphate:NADP+ oxidoreductase | H+ + NADPH + 1-Hydroxy-2-methyl-2-butenyl 4-diphosphate -> H2O + NADP + DMAPP | cytosol | 1.17.7.4 | PPDE01000008_1_228 | -
isopentenyl-diphosphate:NAD+ oxidoreductase | H+ + NADH + 1-Hydroxy-2-methyl-2-butenyl 4-diphosphate -> H2O + NAD + Isopentenyldiphosphate | cytosol | 1.17.7.4 | PPDE01000008_1_228 | -
(E)-4-hydroxy-3-methylbut-2-enyl-diphosphate synthase | 2 H+ + 2-C-methyl-D-erythritol2-4-cyclodiphosphate + 2 Reducedferredoxin -> H2O + 1-Hydroxy-2-methyl-2-butenyl 4-diphosphate + 2 Oxidizedferredoxin | cytosol | 1.17.7.3 | PPDE01000008_1_261 | -
1-Deoxy-D-xylulose-5-phosphate pyruvate-lyase (carboxylating) | H+ + Pyruvate + Glyceraldehyde3-phosphate -> CO2 + 1-deoxy-D-xylulose5-phosphate | cytosol | 2.2.1.7 | PPDE01000003_1_97 | -
1-Deoxy-D-xylulose-5-phosphate isomeroreductase | NADP + 2-C-methyl-D-erythritol4-phosphate <-> H+ + NADPH + 1-deoxy-D-xylulose5-phosphate | cytosol | 1.1.1.267 | PPDE01000008_1_259 | -
dTDP-4-amino-4,6-dideoxy-D-glucose acetyltransferase | Acetyl-CoA + dTDP-4-amino-4,6-dideoxy-D-galactose -> H+ + CoA + dTDP-4-acetamido-4,6-dideoxy-D-galactose | cytosol | 2.3.1.39 | PPDE01000008_1_414 or PPDE01000008_1_95 | -
Isopentenyl phosphate isomerase | Isopentenyl phosphate <-> DMAP | cytosol | 5.3.3.2 | - | -

Subsystem: methylerythritol phosphate pathway I